One subsystem of AGORA2 Streptococcus pneumoniae AP200, a genome-scale metabolic model of Streptococcus pneumoniae AP200, version 2.01: 22 reactions and 12 genes.

1. dihydroxy-acid dehydratase (2,3-dihydroxy-3-methylbutanoate), EC 4.2.1.9
   (R)-2,3-Dihydroxy-3-methylbutanoate => 3-methyl-2-oxobutanoate + H2O  (cytosol)
   Genes: 574093.3.2261.peg

2. 3-methyl-2-oxobutanoate synthase, EC 2.3.3.13, 4.1.3.12
   3-Carboxy-3-hydroxy-4-methylpentanoate + CoA + H+ <=> 3-methyl-2-oxobutanoate + Acetyl-CoA + H2O  (cytosol)
   Genes: 574093.3.1348.peg or 574093.3.1349.peg

3. Valine Transaminase, EC 2.6.1.42, 2.6.1.6
   2-Oxoglutarate + L-valine <=> 3-methyl-2-oxobutanoate + L-glutamate  (cytosol)
   Genes: 574093.3.881_18.peg

4. Isoleucine Transaminase, EC 2.6.1.42
   2-Oxoglutarate + L-isoleucine <=> 3-methyl-2-oxopentanoate + L-glutamate  (cytosol)
   Genes: 574093.3.881_18.peg

5. 2-oxoisovalerate dehydrogenase (acylating; 3-methyl-2-oxopentanoate), EC 1.2.1.25
   3-methyl-2-oxopentanoate + CoA + NAD+ => 2-methylbutanoyl-CoA(4-) + CO2 + NADH  (cytosol)

6. Leucine Transaminase, EC 2.6.1.42, 2.6.1.6, 2.6.1.67
   2-Oxoglutarate + L-leucine <=> 4-methyl-2-oxopentanoate + L-glutamate  (cytosol)
   Genes: 574093.3.881_18.peg

7. 2-oxoisovalerate dehydrogenase (acylating; 4-methyl-2-oxopentaoate), EC 1.2.1.25
   4-methyl-2-oxopentanoate + CoA + NAD+ <=> CO2 + Isovaleryl-CoA + NADH  (cytosol)

8. (2R,3S)-3-methylmalate:NAD+ oxidoreductase
   D-erythro-3-Methylmalate + NAD+ => 2-Oxobutanoate + CO2 + NADH  (cytosol)
   Genes: 574093.3.1347.peg

9. (S)-2-Aceto-2-hydroxybutanoate pyruvate-lyase (carboxylating), EC 2.2.1.6
   2-Oxobutanoate + Hydroxy ethyl Thiamin diphosphate <=> (S)-2-Aceto-2-hydroxybutanoate + Thiamine diphosphate  (cytosol)
   Genes: 574093.3.480_6.peg or 574093.3.481_7.peg

10. (S)-2-Aceto-2-hydroxybutanoate isomerase, EC 1.1.1.86, 5.4.99.3
   (S)-2-Aceto-2-hydroxybutanoate <=> (R)-3-Hydroxy-3-methyl-2-oxopentanoate  (cytosol)
   Genes: SPAP_RS02270

11. (R)-2,3-Dihydroxy-3-methylpentanoate:NADP+ oxidoreductase, EC 1.1.1.86
   (R)-2,3-Dihydroxy-3-methylpentanoate + NADP+ <=> (R)-3-Hydroxy-3-methyl-2-oxopentanoate + H+ + NADPH  (cytosol)
   Genes: SPAP_RS02270

12. ketol-acid reductoisomerase (2-Acetolactate), EC 1.1.1.86
   (S)-2-Aceto-2-hydroxybutanoate + H+ + NADPH <=> (R)-2,3-Dihydroxy-3-methylpentanoate + NADP+  (cytosol)
   Genes: 574093.3.482.peg

13. Dihydroxy-acid dehydratase (2,3-dihydroxy-3-methylpentanoate), EC 4.2.1.9
   (R)-2,3-Dihydroxy-3-methylpentanoate => 3-methyl-2-oxopentanoate + H2O  (cytosol)
   Genes: 574093.3.2261.peg

14. pyruvatethiamin diphosphate acetaldehydetransferase, EC 2.2.1.6
   H+ + Pyruvate + Thiamine diphosphate => CO2 + Hydroxy ethyl Thiamin diphosphate  (cytosol)
   Genes: SPAP_RS02265 and SPAP_RS02260

15. 2-Acetolactate pyruvate-lyase (carboxylating), EC 2.2.1.6
   (S)-2-Acetolactate + Thiamine diphosphate <=> Hydroxy ethyl Thiamin diphosphate + Pyruvate  (cytosol)
   Genes: 574093.3.480_6.peg or 574093.3.481_7.peg

16. 3-isopropylmalate dehydrogenase (EC 1.1.1.85)
   3-Carboxy-2-hydroxy-4-methylpentanoate + NAD+ <=> 3-Carboxy-4-methyl-2-oxopentanoate + H+ + NADH  (cytosol)
   Genes: 574093.3.1347.peg

17. 2-Oxo-4-methyl-3-carboxypentanoate decarboxylation, EC 1.1.1.85
   3-Carboxy-4-methyl-2-oxopentanoate + H+ => 4-methyl-2-oxopentanoate + CO2  (cytosol)

18. 3-isopropylmalate dehydratase, EC 4.2.1.33
   3-Carboxy-2-hydroxy-4-methylpentanoate <=> 2-Isopropylmaleate + H2O  (cytosol)
   Genes: 574093.3.1345_16.peg

19. 2-isopropylmalate hydratase, EC 4.2.1.33
   2-Isopropylmaleate + H2O <=> 3-Carboxy-3-hydroxy-4-methylpentanoate  (cytosol)
   Genes: 574093.3.1345_16.peg

20. ketol-acid reductoisomerase (2,3-dihydroxy-3-methylbutanoate), EC 1.1.1.86
   (R)-2,3-Dihydroxy-3-methylbutanoate + NADP+ <=> (S)-2-Acetolactate + H+ + NADPH  (cytosol)
   Genes: 574093.3.482.peg

21. (S)-2-Acetolactate isomerase, EC 5.4.99.3, 1.1.1.86
   (S)-2-Acetolactate <=> 2-Oxo-3-hydroxyisovalerate  (cytosol)
   Genes: 574093.3.482.peg

22. ketol-acid reductoisomerase (2,3-dihydroxy-3-methylbutanoate), EC 1.1.1.86
   (R)-2,3-Dihydroxy-3-methylbutanoate + NADP+ <=> 2-Oxo-3-hydroxyisovalerate + H+ + NADPH  (cytosol)
   Genes: 574093.3.482.peg

Subsystem: Valine, leucine, and isoleucine metabolism